Lysine degradation in Psychrobacter cryohalolentis
Subsystem of Psychrobacter_cryohalolentis_S28_bc23__testmultiplegenomes.RAST.fbamodel (TheMEMOLab/SalmonMicrobialGenomeAtlas_SMGA), a genome-scale metabolic model of Psychrobacter cryohalolentis. It holds 3 reactions and 2 genes.
The model file names no subsystems; reactions are grouped by the subsystem or pathway that their identifiers have in BiGG, VMH, KEGG or MetaCyc, so a group may be only a fragment of its pathway.

reaction | equation | compartment | EC | gene rule | PMID
rxn02916_c0: 6-Amino-2-oxohexanoate cyclation | 2-Oxo-6-aminocaproate → H2O + H+ + delta1-Piperideine-2-carboxylate | cytosol_0 | - | unknown gene | -
rxn00321_c0: L-Lysine 2,3-aminomutase | L-Lysine ⇌ L-beta-Lysine | cytosol_0 | 5.4.3.2 | Psychrobacter_cryohalolentis_S28_bc23__testmultiplegenomes.RAST.CDS.2110 | -
rxn01580_c0: L-Pipecolate:oxygen 1,6-oxidoreductase | O2 + L-Pipecolate → H2O2 + H+ + delta1-Piperideine-6-L-carboxylate | cytosol_0 | 1.5.3.7 | Psychrobacter_cryohalolentis_S28_bc23__testmultiplegenomes.RAST.CDS.972 | -

Genes: Psychrobacter_cryohalolentis_S28_bc23__testmultiplegenomes.RAST.CDS.2110, Psychrobacter_cryohalolentis_S28_bc23__testmultiplegenomes.RAST.CDS.972